# Glycerolipid metabolism - Salmonella enterica subsp. enterica serovar Enteritidis OLF-SE1-1019-1
KEGG pathway senl00561
Organism: Salmonella enterica subsp. enterica serovar Enteritidis OLF-SE1-1019-1 (Prokaryotes > Bacteria > Enterobacteria > Salmonella)
The steps and any description are KEGG's general ones. This genome's genes are matched to them by orthology.
Class: Metabolism > Lipid metabolism

Reactions:
  sn-Glycerol 3-phosphate => 1-Acyl-sn-glycerol 3-phosphate. sn-Glycerol 3-phosphate + Acyl-CoA <=> 1-Acyl-sn-glycerol 3-phosphate + CoA (R00851, EC 2.3.1.15). Catalysed by glycerol-3-phosphate O-acyltransferase: IY59_21215.
  1-Acyl-sn-glycerol 3-phosphate => Phosphatidate. Phosphatidate + CoA <=> 1-Acyl-sn-glycerol 3-phosphate + Acyl-CoA (R02241, EC 2.3.1.51). Catalysed by 1-acyl-sn-glycerol-3-phosphate acyltransferase: IY59_15945.
  Glycerol => sn-Glycerol 3-phosphate. ATP + Glycerol <=> ADP + sn-Glycerol 3-phosphate (R00847, EC 2.7.1.30). Catalysed by glycerol kinase: glpK (IY59_20530).
  Acyl phosphate + sn-Glycerol 3-phosphate => 1-Acyl-sn-glycerol 3-phosphate. Acyl phosphate + sn-Glycerol 3-phosphate <=> 1-Acyl-sn-glycerol 3-phosphate + Orthophosphate (R12241, EC 2.3.1.275). Catalysed by acyl phosphate:glycerol-3-phosphate acyltransferase: IY59_16120.
  1,2-Diacyl-sn-glycerol => Phosphatidate. ATP + 1,2-Diacyl-sn-glycerol <=> ADP + Phosphatidate (R02240, EC 2.7.1.107). Catalysed by diacylglycerol kinase (ATP): IY59_21220.
  Digalactosyl-diacylglycerol => 1,2-Diacyl-3-beta-D-galactosyl-sn-glycerol. Digalactosyl-diacylglycerol + H2O <=> 1,2-Diacyl-3-beta-D-galactosyl-sn-glycerol + D-Galactose (R04470, EC 3.2.1.22). Catalysed by alpha-galactosidase: IY59_21560.
  Glycerol <=> Glycerone. Glycerol + NAD+ <=> Glycerone + NADH + H+ (R01034, EC 1.1.1.6). Catalysed by glycerol dehydrogenase: gldA (IY59_17735), gldA (IY59_20675).
  D-Glycerate => 2-Phospho-D-glycerate. D-Glycerate + ATP <=> 2-Phospho-D-glycerate + ADP (R08572, EC 2.7.1.165). Catalysed by glycerate 2-kinase: IY59_02630, IY59_12875, IY59_14845, IY59_16320.
  Acyl-[acyl-carrier protein] => Acyl phosphate. Acyl-[acyl-carrier protein] + Orthophosphate <=> Acyl phosphate + Acyl-carrier protein (R12240, EC 2.3.1.274). Catalysed by phosphate acyltransferase: IY59_09870.
